# Microbial metabolism in diverse environments - Methanogenium organophilum
KEGG pathway mou01120
Organism: Methanogenium organophilum (Prokaryotes > Archaea > Methanobacteriota > Methanogenium)
Derived from the reference map by orthology, which does not show that the pathway is active here.
Class: Pathway map

[2-Oxocarboxylic acid chain extension, 2-oxoglutarate => 2-oxoadipate => 2-oxopimelate => 2-oxosuberate (module M00608, complete in this genome)]
Step 1: 2-Oxoglutarate + Acetyl-CoA <=> (R)-2-Hydroxybutane-1,2,4-tricarboxylate. Acetyl-CoA + H2O + 2-Oxoglutarate <=> (R)-2-Hydroxybutane-1,2,4-tricarboxylate + CoA (R00271, EC 2.3.3.14). Catalysed by methanogen homocitrate synthase: OU421_03650.
Step 2: (R)-2-Hydroxybutane-1,2,4-tricarboxylate <=> (Z)-But-1-ene-1,2,4-tricarboxylate. (R)-2-Hydroxybutane-1,2,4-tricarboxylate <=> (Z)-But-1-ene-1,2,4-tricarboxylate + H2O (R03444, EC 4.2.1.114). Catalysed by methanogen homoaconitase large subunit: OU421_03655; methanogen homoaconitase small subunit: OU421_03660.
Step 3: (Z)-But-1-ene-1,2,4-tricarboxylate <=> Homoisocitrate. Homoisocitrate <=> (Z)-But-1-ene-1,2,4-tricarboxylate + H2O (R04371, EC 4.2.1.114). Catalysed by methanogen homoaconitase large subunit: OU421_03655; methanogen homoaconitase small subunit: OU421_03660.
  Alternative to steps 2-3: (R)-2-Hydroxybutane-1,2,4-tricarboxylate <=> Homoisocitrate (R09720, EC 4.2.1.114). Catalysed by methanogen homoaconitase large subunit: OU421_03655; methanogen homoaconitase small subunit: OU421_03660.
Step 4: Homoisocitrate <=> 2-Oxoadipate. Homoisocitrate + NAD+ <=> 2-Oxoadipate + CO2 + NADH + H+ (R01934, EC 1.1.1.87). Catalysed by methanogen homoisocitrate dehydrogenase: OU421_03670.
Step 5: 2-Oxoadipate + Acetyl-CoA <=> (R)-(Homo)2-citrate. 2-Oxoadipate + Acetyl-CoA + H2O <=> (R)-(Homo)2-citrate + CoA (R08331, EC 2.3.3.-). Catalysed by methanogen homocitrate synthase: OU421_03650.
Step 6: (R)-(Homo)2-citrate <=> cis-(Homo)2-aconitate. (R)-(Homo)2-citrate <=> cis-(Homo)2-aconitate + H2O (R10392, EC 4.2.1.114). Catalysed by methanogen homoaconitase large subunit: OU421_03655; methanogen homoaconitase small subunit: OU421_03660.
Step 7: cis-(Homo)2-aconitate <=> (-)-threo-Iso(homo)2-citrate. cis-(Homo)2-aconitate + H2O <=> (-)-threo-Iso(homo)2-citrate (R10393, EC 4.2.1.114). Catalysed by methanogen homoaconitase large subunit: OU421_03655; methanogen homoaconitase small subunit: OU421_03660.
  Alternative to steps 6-7: (R)-(Homo)2-citrate <=> (-)-threo-Iso(homo)2-citrate (R10391, EC 4.2.1.114). Catalysed by methanogen homoaconitase large subunit: OU421_03655; methanogen homoaconitase small subunit: OU421_03660.
Step 8: (-)-threo-Iso(homo)2-citrate <=> 2-Oxopimelate. (-)-threo-Iso(homo)2-citrate + NAD+ <=> 2-Oxopimelate + CO2 + NADH + H+ (R08214, EC 1.1.1.-). Catalysed by methanogen homoisocitrate dehydrogenase: OU421_03670.
Step 9: 2-Oxopimelate + Acetyl-CoA <=> (R)-(Homo)3-citrate. 2-Oxopimelate + Acetyl-CoA + H2O <=> (R)-(Homo)3-citrate + CoA (R08332, EC 2.3.3.-). Catalysed by methanogen homocitrate synthase: OU421_03650.
Step 10: (R)-(Homo)3-citrate <=> cis-(Homo)3-aconitate. (R)-(Homo)3-citrate <=> cis-(Homo)3-aconitate + H2O (R10395, EC 4.2.1.114). Catalysed by methanogen homoaconitase large subunit: OU421_03655; methanogen homoaconitase small subunit: OU421_03660.
Step 11: cis-(Homo)3-aconitate <=> (-)-threo-Iso(homo)3-citrate. cis-(Homo)3-aconitate + H2O <=> (-)-threo-Iso(homo)3-citrate (R10396, EC 4.2.1.114). Catalysed by methanogen homoaconitase large subunit: OU421_03655; methanogen homoaconitase small subunit: OU421_03660.
  Alternative to steps 10-11: (R)-(Homo)3-citrate <=> (-)-threo-Iso(homo)3-citrate (R10394, EC 4.2.1.114). Catalysed by methanogen homoaconitase large subunit: OU421_03655; methanogen homoaconitase small subunit: OU421_03660.
Step 12: (-)-threo-Iso(homo)3-citrate <=> 2-Oxosuberate. (-)-threo-Iso(homo)3-citrate + NAD+ <=> 2-Oxosuberate + CO2 + NADH + H+ (R08215, EC 1.1.1.-). Catalysed by methanogen homoisocitrate dehydrogenase: OU421_03670.

[Methanogenesis, CO2 => methane (module M00567, complete in this genome)]
Step 1: CO2 <=> Formylmethanofuran. Formylmethanofuran + 2 Oxidized ferredoxin + H2O <=> Methanofuran + 2 Reduced ferredoxin + CO2 + 2 H+ (R03015, EC 1.2.7.12). Catalysed by formylmethanofuran dehydrogenase subunit A: OU421_03560, OU421_12010; formylmethanofuran dehydrogenase subunit B: OU421_03565, OU421_12005; formylmethanofuran dehydrogenase subunit C: OU421_03555, OU421_12015; formylmethanofuran dehydrogenase subunit D: OU421_03570, OU421_12000; 4Fe-4S ferredoxin: OU421_03595; 4Fe-4S ferredoxin: OU421_03600; formylmethanofuran dehydrogenase subunit E: OU421_05210.
Step 2: Formylmethanofuran <=> 5-Formyl-5,6,7,8-tetrahydromethanopterin. Formylmethanofuran + 5,6,7,8-Tetrahydromethanopterin <=> Methanofuran + 5-Formyl-5,6,7,8-tetrahydromethanopterin (R03390, EC 2.3.1.101). Catalysed by formylmethanofuran--tetrahydromethanopterin N-formyltransferase: fhcD (OU421_03625).
Step 3: 5-Formyl-5,6,7,8-tetrahydromethanopterin <=> 5,10-Methenyltetrahydromethanopterin. 5,10-Methenyltetrahydromethanopterin + H2O <=> 5-Formyl-5,6,7,8-tetrahydromethanopterin + H+ (R03464, EC 3.5.4.27). Catalysed by methenyltetrahydromethanopterin cyclohydrolase: mch (OU421_09265).
Step 4: 5,10-Methenyltetrahydromethanopterin <=> 5,10-Methylenetetrahydromethanopterin. 5,10-Methylenetetrahydromethanopterin + Coenzyme F420 + H+ <=> 5,10-Methenyltetrahydromethanopterin + Reduced coenzyme F420 (R04456, EC 1.5.98.1). Catalysed by methylenetetrahydromethanopterin dehydrogenase: OU421_03220.
Step 5: 5,10-Methylenetetrahydromethanopterin <=> 5-Methyl-5,6,7,8-tetrahydromethanopterin. 5,10-Methylenetetrahydromethanopterin + Reduced coenzyme F420 <=> 5-Methyl-5,6,7,8-tetrahydromethanopterin + Coenzyme F420 (R04464, EC 1.5.98.2). Catalysed by 5,10-methylenetetrahydromethanopterin reductase: OU421_03230.
Step 6: 5-Methyl-5,6,7,8-tetrahydromethanopterin + Coenzyme M => 2-(Methylthio)ethanesulfonate. 5-Methyl-5,6,7,8-tetrahydromethanopterin + Coenzyme M + 2 Sodium cation(side 1) <=> 5,6,7,8-Tetrahydromethanopterin + 2-(Methylthio)ethanesulfonate + 2 Sodium cation(side 2) (R04347, EC 7.2.1.4). Catalysed by tetrahydromethanopterin S-methyltransferase subunit A: mtrA (OU421_03475), mtrA (OU421_03485); tetrahydromethanopterin S-methyltransferase subunit B: mtrB (OU421_03490); tetrahydromethanopterin S-methyltransferase subunit C: mtrC (OU421_03495); tetrahydromethanopterin S-methyltransferase subunit D: mtrD (OU421_03500); tetrahydromethanopterin S-methyltransferase subunit E: mtrE (OU421_03505); tetrahydromethanopterin S-methyltransferase subunit F: OU421_03480; tetrahydromethanopterin S-methyltransferase subunit H: mtrH (OU421_03470).
Step 7: 2-(Methylthio)ethanesulfonate + Coenzyme B <=> Methane + Coenzyme M 7-mercaptoheptanoylthreonine-phosphate heterodisulfide. Coenzyme B + 2-(Methylthio)ethanesulfonate <=> Coenzyme M 7-mercaptoheptanoylthreonine-phosphate heterodisulfide + Methane (R04541, EC 2.8.4.1). Catalysed by methyl-coenzyme M reductase alpha subunit: mcrA (OU421_03070), mcrA (OU421_03510); methyl-coenzyme M reductase beta subunit: mcrB (OU421_03055), mcrB (OU421_03530); methyl-coenzyme M reductase gamma subunit: mcrG (OU421_03065), mcrG (OU421_03515).
Step 8: Coenzyme M 7-mercaptoheptanoylthreonine-phosphate heterodisulfide <=> Coenzyme B + Coenzyme M. Coenzyme B + Coenzyme M + 2 Oxidized ferredoxin <=> Coenzyme M 7-mercaptoheptanoylthreonine-phosphate heterodisulfide + 2 Reduced ferredoxin + 2 H+ (R11931, EC 1.8.7.3). Catalysed by heterodisulfide reductase subunit A2: OU421_01905, OU421_03580; heterodisulfide reductase subunit B2: hdrB (OU421_03585); heterodisulfide reductase subunit C2: hdrC (OU421_03590). Alternatively: Coenzyme B + Coenzyme M + 2 Coenzyme F420 + 2 Reduced ferredoxin + 2 H+ <=> Coenzyme M 7-mercaptoheptanoylthreonine-phosphate heterodisulfide + 2 Reduced coenzyme F420 + 2 Oxidized ferredoxin (R11928, EC 1.8.98.4). Catalysed by heterodisulfide reductase subunit A2: OU421_01905, OU421_03580; heterodisulfide reductase subunit B2: hdrB; heterodisulfide reductase subunit C2: hdrC. Alternatively: Coenzyme B + Coenzyme M + 2 Reduced ferredoxin + 2 H+ <=> Coenzyme M 7-mercaptoheptanoylthreonine-phosphate heterodisulfide + 2 Oxidized ferredoxin + 2 Hydrogen (R11943, EC 1.8.98.5). Catalysed by heterodisulfide reductase subunit A2: OU421_01905, OU421_03580; heterodisulfide reductase subunit B2: hdrB; heterodisulfide reductase subunit C2: hdrC; F420-non-reducing hydrogenase iron-sulfur subunit: OU421_03575; F420-non-reducing hydrogenase small subunit: OU421_09965. Alternatively: Coenzyme B + Coenzyme M + 2 Reduced ferredoxin + 2 CO2 + 2 H+ <=> Coenzyme M 7-mercaptoheptanoylthreonine-phosphate heterodisulfide + 2 Oxidized ferredoxin + 2 Formate (R11944, EC 1.8.98.6). Catalysed by formate dehydrogenase (coenzyme F420) beta subunit: OU421_01585, OU421_03545; heterodisulfide reductase subunit A2: OU421_01905, OU421_03580; heterodisulfide reductase subunit B2: hdrB; heterodisulfide reductase subunit C2: hdrC; F420-non-reducing hydrogenase iron-sulfur subunit: OU421_03575; formate dehydrogenase (coenzyme F420) alpha subunit: fdhF (OU421_01580), OU421_03540.

[Incomplete reductive citrate cycle, acetyl-CoA => oxoglutarate (module M00620, complete in this genome)]
Step 1: Acetyl-CoA <=> Pyruvate. 2 Reduced ferredoxin + Acetyl-CoA + CO2 + 2 H+ <=> 2 Oxidized ferredoxin + Pyruvate + CoA (R01196, EC 1.2.7.1, 1.2.7.11). Catalysed by pyruvate ferredoxin oxidoreductase alpha subunit: porA (OU421_08000), porA (OU421_09190); pyruvate ferredoxin oxidoreductase beta subunit: OU421_08005, OU421_09185; pyruvate ferredoxin oxidoreductase delta subunit: OU421_07990, OU421_09195; pyruvate ferredoxin oxidoreductase gamma subunit: OU421_07995, OU421_09200; 2-oxoglutarate/2-oxoacid ferredoxin oxidoreductase subunit alpha: OU421_02945, OU421_10080; 2-oxoglutarate/2-oxoacid ferredoxin oxidoreductase subunit beta: OU421_02950, OU421_10085.
Step 2: Pyruvate <=> Oxaloacetate. ATP + Pyruvate + HCO3- <=> ADP + Orthophosphate + Oxaloacetate (R00344, EC 6.4.1.1). Catalysed by pyruvate carboxylase subunit A: OU421_01345; pyruvate carboxylase subunit B: OU421_01340.
Step 3: Oxaloacetate <=> (S)-Malate. (S)-Malate + NAD+ <=> Oxaloacetate + NADH + H+ (R00342, EC 1.1.1.37). Catalysed by malate dehydrogenase: OU421_06905, OU421_09455.
Step 4: (S)-Malate <=> Fumarate. (S)-Malate <=> Fumarate + H2O (R01082, EC 4.2.1.2). Catalysed by fumarate hydratase subunit alpha: OU421_02930; fumarate hydratase subunit beta: OU421_02935.
Step 5: Fumarate <=> Succinate. Fumarate + Coenzyme M + Coenzyme B <=> Succinate + Coenzyme M 7-mercaptoheptanoylthreonine-phosphate heterodisulfide (R10660, EC 1.3.4.1). Catalysed by fumarate reductase (CoM/CoB) subunit A: OU421_05760; fumarate reductase (CoM/CoB) subunit B: OU421_05765.
Step 6: Succinate <=> Succinyl-CoA. ATP + Succinate + CoA <=> ADP + Orthophosphate + Succinyl-CoA (R00405, EC 6.2.1.5). Catalysed by succinyl-CoA synthetase alpha subunit: sucD (OU421_02965); succinyl-CoA synthetase beta subunit: OU421_02960.
Step 7: Succinyl-CoA <=> 2-Oxoglutarate. 2 Reduced ferredoxin + Succinyl-CoA + CO2 + 2 H+ <=> 2 Oxidized ferredoxin + 2-Oxoglutarate + CoA (R01197, EC 1.2.7.11, 1.2.7.3). Catalysed by 2-oxoglutarate/2-oxoacid ferredoxin oxidoreductase subunit alpha: OU421_02945, OU421_10080; 2-oxoglutarate/2-oxoacid ferredoxin oxidoreductase subunit beta: OU421_02950, OU421_10085; 2-oxoglutarate ferredoxin oxidoreductase subunit delta: OU421_02940; 2-oxoglutarate ferredoxin oxidoreductase subunit gamma: OU421_02955.

[F420 biosynthesis, archaea (module M00378, complete in this genome)]
Step 1: 5-Amino-6-(1-D-ribitylamino)uracil <=> 5-Amino-5-(4-hydroxybenzyl)-6-(D-ribitylimino)-5,6-dihydrouracil. 5-Amino-6-(1-D-ribitylamino)uracil + L-Tyrosine + S-Adenosyl-L-methionine <=> 5-Amino-5-(4-hydroxybenzyl)-6-(D-ribitylimino)-5,6-dihydrouracil + Iminoglycine + L-Methionine + 5'-Deoxyadenosine (R12161, EC 2.5.1.147). Catalysed by 5-amino-6-(D-ribitylamino)uracil---L-tyrosine 4-hydroxyphenyl transferase: cofH (OU421_04860), cofH (OU421_06495).
Step 2: 5-Amino-5-(4-hydroxybenzyl)-6-(D-ribitylimino)-5,6-dihydrouracil <=> 7,8-Didemethyl-8-hydroxy-5-deazariboflavin. 5-Amino-5-(4-hydroxybenzyl)-6-(D-ribitylimino)-5,6-dihydrouracil + S-Adenosyl-L-methionine <=> 7,8-Didemethyl-8-hydroxy-5-deazariboflavin + Ammonia + L-Methionine + 5'-Deoxyadenosine (R12162, EC 4.3.1.32). Catalysed by 7,8-didemethyl-8-hydroxy-5-deazariboflavin synthase: cofG (OU421_00075).
Step 3: New starting compound: (2S)-2-Phospholactate <=> (2S)-Lactyl-2-diphospho-5'-guanosine. (2S)-2-Phospholactate + GTP <=> (2S)-Lactyl-2-diphospho-5'-guanosine + Diphosphate (R09397, EC 2.7.7.68). Catalysed by 2-phospho-L-lactate/phosphoenolpyruvate guanylyltransferase: cofC (OU421_00050).
Step 4: (2S)-Lactyl-2-diphospho-5'-guanosine + 7,8-Didemethyl-8-hydroxy-5-deazariboflavin <=> Coenzyme F420-0. 7,8-Didemethyl-8-hydroxy-5-deazariboflavin + (2S)-Lactyl-2-diphospho-5'-guanosine <=> Coenzyme F420-0 + GMP (R09398, EC 2.7.8.28). Catalysed by LPPG:FO 2-phospho-L-lactate transferase: cofD (OU421_09600).
Step 5: Coenzyme F420-0 <=> Coenzyme F420-1. Coenzyme F420-0 + GTP + L-Glutamate <=> Coenzyme F420-1 + GDP + Orthophosphate (R09399, EC 6.3.2.31). Catalysed by coenzyme F420-0:L-glutamate ligase / coenzyme F420-1:gamma-L-glutamate ligase: OU421_12030.
Step 6: Coenzyme F420-1 <=> Coenzyme F420. Coenzyme F420-1 + GTP + L-Glutamate <=> Coenzyme F420 + GDP + Orthophosphate (R09400, EC 6.3.2.34). Catalysed by coenzyme F420-0:L-glutamate ligase / coenzyme F420-1:gamma-L-glutamate ligase: OU421_12030.

[Pentose phosphate pathway, archaea, fructose-6P => ribose-5P (module M00580, complete in this genome)]
Step 1: D-Fructose 6-phosphate <=> D-arabino-Hex-3-ulose 6-phosphate. D-arabino-Hex-3-ulose 6-phosphate <=> D-Fructose 6-phosphate (R05339, EC 5.3.1.27). Catalysed by 6-phospho-3-hexuloisomerase: hxlB (OU421_07500), hxlB (OU421_10910); 3-hexulose-6-phosphate synthase / 6-phospho-3-hexuloisomerase: OU421_09050.
Step 2: D-arabino-Hex-3-ulose 6-phosphate <=> D-Ribulose 5-phosphate. D-Ribulose 5-phosphate + Formaldehyde <=> D-arabino-Hex-3-ulose 6-phosphate (R05338, EC 4.1.2.43). Catalysed by bifunctional enzyme Fae/Hps: OU421_12595; 3-hexulose-6-phosphate synthase / 6-phospho-3-hexuloisomerase: OU421_09050.
Step 3: D-Ribulose 5-phosphate <=> D-Ribose 5-phosphate. D-Ribose 5-phosphate <=> D-Ribulose 5-phosphate (R01056, EC 5.3.1.6). Catalysed by ribose 5-phosphate isomerase A: rpiA (OU421_12745).

[Reductive pentose phosphate cycle (Calvin cycle) (module M00165, partly present)]
Step 1: CO2 + D-Ribulose 1,5-bisphosphate <=> 3-Phospho-D-glycerate. D-Ribulose 1,5-bisphosphate + CO2 + H2O <=> 2 3-Phospho-D-glycerate (R00024, EC 4.1.1.39). Catalysed by ribulose-bisphosphate carboxylase large chain: OU421_09530.
Step 2: 3-Phospho-D-glycerate <=> 3-Phospho-D-glyceroyl phosphate. ATP + 3-Phospho-D-glycerate <=> ADP + 3-Phospho-D-glyceroyl phosphate (R01512, EC 2.7.2.3). Catalysed by phosphoglycerate kinase: OU421_04595.
Step 3: 3-Phospho-D-glyceroyl phosphate <=> D-Glyceraldehyde 3-phosphate. D-Glyceraldehyde 3-phosphate + Orthophosphate + NAD+ <=> 3-Phospho-D-glyceroyl phosphate + NADH + H+ (R01061, EC 1.2.1.59). Catalysed by glyceraldehyde-3-phosphate dehydrogenase (NAD(P)+) (phosphorylating): OU421_06350. Alternatively: D-Glyceraldehyde 3-phosphate + Orthophosphate + NADP+ <=> 3-Phospho-D-glyceroyl phosphate + NADPH + H+ (R01063, EC 1.2.1.59). Catalysed by glyceraldehyde-3-phosphate dehydrogenase (NAD(P)+) (phosphorylating): OU421_06350.
Step 4: D-Glyceraldehyde 3-phosphate <=> Glycerone phosphate (R01015, EC 5.3.1.1). Catalysed by triosephosphate isomerase (TIM): tpiA (OU421_11440).
Step 5: D-Glyceraldehyde 3-phosphate + Glycerone phosphate <=> D-Fructose 1,6-bisphosphate. D-Fructose 1,6-bisphosphate <=> Glycerone phosphate + D-Glyceraldehyde 3-phosphate (R01068, EC 4.1.2.13). Catalysed by fructose-bisphosphate aldolase / 6-deoxy-5-ketofructose 1-phosphate synthase: OU421_10940; fructose-bisphosphate aldolase / 2-amino-3,7-dideoxy-D-threo-hept-6-ulosonate synthase: OU421_03445, OU421_03450.
Step 6: D-Fructose 1,6-bisphosphate <=> D-Fructose 6-phosphate. D-Fructose 1,6-bisphosphate + H2O <=> D-Fructose 6-phosphate + Orthophosphate (R00762, EC 3.1.3.11). Catalysed by fructose-1,6-bisphosphatase I: OU421_01230.
Step 7: D-Fructose 6-phosphate + D-Glyceraldehyde 3-phosphate <=> D-Erythrose 4-phosphate + D-Xylulose 5-phosphate (R01067, EC 2.2.1.1). Catalysed by transketolase: OU421_12445, OU421_12450.
Step 8: D-Erythrose 4-phosphate + Glycerone phosphate <=> Sedoheptulose 1,7-bisphosphate. Reaction R01829. No gene is listed for this step.
Step 9: From the product of step 7: D-Erythrose 4-phosphate + D-Fructose 6-phosphate <=> Sedoheptulose 7-phosphate + D-Glyceraldehyde 3-phosphate. Reaction R08575. No gene is listed for this step.
Step 10: From the product of step 8: Sedoheptulose 1,7-bisphosphate <=> Sedoheptulose 7-phosphate. Reaction R01845. No gene is listed for this step.
Step 11: Sedoheptulose 7-phosphate + D-Glyceraldehyde 3-phosphate <=> D-Ribose 5-phosphate + D-Xylulose 5-phosphate (R01641, EC 2.2.1.1). Catalysed by transketolase: OU421_12445, OU421_12450.
Step 12: D-Ribose 5-phosphate <=> D-Ribulose 5-phosphate. Reaction R01056 (rpiA), as in step 3 of module M00580.
Step 13: From the product of step 11: D-Xylulose 5-phosphate <=> D-Ribulose 5-phosphate. Reaction R01529. No gene is listed for this step.
Step 14: D-Ribulose 5-phosphate <=> D-Ribulose 1,5-bisphosphate. ATP + D-Ribulose 5-phosphate <=> ADP + D-Ribulose 1,5-bisphosphate (R01523, EC 2.7.1.19). Catalysed by phosphoribulokinase: OU421_07605.

[Coenzyme F430 biosynthesis, sirohydrochlorin => coenzyme F430 (module M00836, partly present)]
Step 1: Sirohydrochlorin <=> Nickel-sirohydrochlorin. Sirohydrochlorin + Nickel(2+) <=> Nickel-sirohydrochlorin + 2 H+ (R11626, EC 4.99.1.11). Catalysed by sirohydrochlorin cobalto/nickelchelatase: cfbA (OU421_12225).
Step 2: Nickel-sirohydrochlorin <=> Nickel-sirohydrochlorin a,c-diamide. Nickel-sirohydrochlorin + 2 ATP + 2 L-Glutamine + 2 H2O <=> Nickel-sirohydrochlorin a,c-diamide + 2 ADP + 2 L-Glutamate + 2 Orthophosphate (R11627, EC 6.3.5.12). Catalysed by Ni-sirohydrochlorin a,c-diamide synthase: cfbB (OU421_12240).
Step 3: Nickel-sirohydrochlorin a,c-diamide <=> 15,17(3)-Seco-F430-17(3)-acid. ATP + Nickel-sirohydrochlorin a,c-diamide + 3 Reduced acceptor + H2O <=> ADP + Orthophosphate + 15,17(3)-Seco-F430-17(3)-acid + 3 Acceptor (R11628, EC 6.3.3.7). Catalysed by Ni-sirohydrochlorin a,c-diamide reductive cyclase subunit CfbD: cfbD (OU421_12235).
Step 4: 15,17(3)-Seco-F430-17(3)-acid <=> Coenzyme F430. Reaction R11629. No gene is listed for this step.

[Further reactions]
  Acetoacetyl-CoA <=> Acetyl-CoA. 2 Acetyl-CoA <=> CoA + Acetoacetyl-CoA (R00238, EC 2.3.1.9). Catalysed by acetyl-CoA C-acetyltransferase: OU421_08190.
  Pyruvate <=> Phosphoenolpyruvate. ATP + Pyruvate + H2O <=> AMP + Phosphoenolpyruvate + Orthophosphate (R00199, EC 2.7.9.2). Catalysed by pyruvate, water dikinase: ppsA (OU421_03845).
  2-Oxoglutarate <=> L-Glutamate. L-Glutamate + NADP+ + H2O <=> 2-Oxoglutarate + Ammonia + NADPH + H+ (R00248, EC 1.4.1.13, 1.4.1.3). Catalysed by glutamate dehydrogenase (NAD(P)+): OU421_10380; glutamate synthase (NADPH) small chain: gltA (OU421_11400).
  5-Oxopentanoate <=> Glutarate. 5-Oxopentanoate + NAD+ + H2O <=> Glutarate + NADH + H+ (R02401, EC 1.2.1.20). Catalysed by succinate-semialdehyde dehydrogenase / glutarate-semialdehyde dehydrogenase: OU421_10930.
  Glycine <=> L-Serine. 5,10-Methylenetetrahydrofolate + Glycine + H2O <=> Tetrahydrofolate + L-Serine (R00945, EC 2.1.2.1). Catalysed by glycine hydroxymethyltransferase: OU421_00030.
  2-Phospho-D-glycerate <=> Phosphoenolpyruvate. 2-Phospho-D-glycerate <=> Phosphoenolpyruvate + H2O (R00658, EC 4.2.1.11). Catalysed by enolase 1/2/3: eno (OU421_04655), eno (OU421_12800).
  D-Fructose 6-phosphate <=> alpha-D-Glucose 6-phosphate. alpha-D-Glucose 6-phosphate <=> D-Fructose 6-phosphate (R13199, EC 5.3.1.9). Catalysed by glucose-6-phosphate isomerase, archaeal: OU421_04520.
  alpha-D-Glucose 6-phosphate <=> beta-D-Glucose 6-phosphate (R02739, EC 5.3.1.9). Catalysed by glucose-6-phosphate isomerase, archaeal: OU421_04520.
  Phenylacetic acid <=> Phenylacetyl-CoA. ATP + Phenylacetic acid + CoA <=> AMP + Diphosphate + Phenylacetyl-CoA (R02539, EC 6.2.1.30). Catalysed by phenylacetate-CoA ligase: OU421_09030, OU421_09035.
  Acetate <=> Acetyl-CoA. ATP + Acetate + CoA <=> AMP + Diphosphate + Acetyl-CoA (R00235, EC 6.2.1.1). Catalysed by acetyl-CoA synthetase: acs (OU421_04390), OU421_12095, OU421_12100, acs (OU421_12730).
  10-Formyltetrahydrofolate <=> 5,10-Methenyltetrahydrofolate. 5,10-Methenyltetrahydrofolate + H2O <=> 10-Formyltetrahydrofolate + H+ (R01655, EC 3.5.4.9). Catalysed by methylenetetrahydrofolate dehydrogenase (NADP+) / methenyltetrahydrofolate cyclohydrolase: folD (OU421_00035).
  5,10-Methenyltetrahydrofolate <=> 5,10-Methylenetetrahydrofolate. 5,10-Methylenetetrahydrofolate + NADP+ <=> 5,10-Methenyltetrahydrofolate + NADPH (R01220, EC 1.5.1.5). Catalysed by methylenetetrahydrofolate dehydrogenase (NADP+) / methenyltetrahydrofolate cyclohydrolase: folD.
  (2R)-3-Sulfolactate <=> 3-Sulfopyruvate. (2R)-3-Sulfolactate + NAD+ <=> 3-Sulfopyruvate + NADH + H+ (R07136, EC 1.1.1.37). Catalysed by malate dehydrogenase: OU421_06905, OU421_09455.
  3-Sulfopyruvate <=> Sulfoacetaldehyde. 3-Sulfopyruvate <=> Sulfoacetaldehyde + CO2 (R05774, EC 4.1.1.79). Catalysed by sulfopyruvate decarboxylase: comD (OU421_06010), comE (OU421_06880).
  Sulfoacetaldehyde <=> Coenzyme M. [Protein]-S-sulfanyl-L-cysteine + Sulfoacetaldehyde + 4 Reduced ferredoxin + 4 H+ <=> [Protein]-L-cysteine + Coenzyme M + 4 Oxidized ferredoxin (R09153, EC 2.8.1.17). Catalysed by sulfoacetaldehyde sulfurtransferase: OU421_06015.
  D-Glyceraldehyde <=> D-Glycerate. D-Glyceraldehyde + H2O + Oxidized ferredoxin <=> D-Glycerate + H+ + Reduced ferredoxin (R08571, EC 1.2.7.5). Catalysed by aldehyde:ferredoxin oxidoreductase: OU421_02105, OU421_07955.
  L-Aspartate <=> 4-Phospho-L-aspartate. ATP + L-Aspartate <=> ADP + 4-Phospho-L-aspartate (R00480, EC 2.7.2.4). Catalysed by aspartate kinase: OU421_05755.
  4-Phospho-L-aspartate <=> L-Aspartate 4-semialdehyde. L-Aspartate 4-semialdehyde + Orthophosphate + NADP+ <=> 4-Phospho-L-aspartate + NADPH + H+ (R02291, EC 1.2.1.11). Catalysed by aspartate-semialdehyde dehydrogenase: asd (OU421_10710).
  Sulfate <=> Adenylyl sulfate. ATP + Sulfate <=> Diphosphate + Adenylyl sulfate (R00529, EC 2.7.7.4). Catalysed by sulfate adenylyltransferase subunit 1: OU421_12510; sulfate adenylyltransferase subunit 2: OU421_12515.
  3'-Phosphoadenylyl sulfate <=> Sulfite. Thioredoxin + 3'-Phosphoadenylyl sulfate <=> Thioredoxin disulfide + Sulfite + Adenosine 3',5'-bisphosphate (R02021, EC 1.8.4.8). Catalysed by phosphoadenosine phosphosulfate reductase: OU421_00990.
  Acetylene <=> Ethylene. Acetylene + Reduced ferredoxin + 2 H+ + ATP + H2O <=> Ethylene + Oxidized ferredoxin + ADP + Orthophosphate (R05496, EC 1.18.6.1). Catalysed by nitrogenase molybdenum-iron protein alpha chain: nifD (OU421_05320); nitrogenase iron protein NifH: cfbC (OU421_04180), nifH (OU421_05305); nitrogenase molybdenum-iron protein beta chain: OU421_05325.
  Phosphoenolpyruvate <=> Enolpyruvoyl-2-diphospho-5'-guanosine. Phosphoenolpyruvate + GTP <=> Enolpyruvoyl-2-diphospho-5'-guanosine + Diphosphate (R12646, EC 2.7.7.105). Catalysed by 2-phospho-L-lactate/phosphoenolpyruvate guanylyltransferase: cofC.
  Enolpyruvoyl-2-diphospho-5'-guanosine + 7,8-Didemethyl-8-hydroxy-5-deazariboflavin <=> Dehydro coenzyme F420-0. Enolpyruvoyl-2-diphospho-5'-guanosine + 7,8-Didemethyl-8-hydroxy-5-deazariboflavin <=> GMP + Dehydro coenzyme F420-0 (R12648, EC 2.7.8.28). Catalysed by LPPG:FO 2-phospho-L-lactate transferase: cofD.
  Succinate semialdehyde <=> Succinate. Succinate semialdehyde + NAD+ + H2O <=> Succinate + NADH + H+ (R00713, EC 1.2.1.16). Catalysed by succinate-semialdehyde dehydrogenase / glutarate-semialdehyde dehydrogenase: OU421_10930.
  Succinate semialdehyde <=> Succinate. Succinate semialdehyde + NADP+ + H2O <=> Succinate + NADPH + H+ (R00714, EC 1.2.1.16, 1.2.1.79). Catalysed by succinate-semialdehyde dehydrogenase / glutarate-semialdehyde dehydrogenase: OU421_10930.
  L-Glutamate <=> L-Glutamine. 2 L-Glutamate + NADP+ <=> L-Glutamine + 2-Oxoglutarate + NADPH + H+ (R00114, EC 1.4.1.13). Catalysed by glutamate synthase (NADPH) small chain: gltA.
  L-Glutamate <=> 2-Oxoglutarate. L-Glutamate + NAD+ + H2O <=> 2-Oxoglutarate + Ammonia + NADH + H+ (R00243, EC 1.4.1.3). Catalysed by glutamate dehydrogenase (NAD(P)+): OU421_10380.
  4-Aminobutanoate <=> Succinate semialdehyde. 4-Aminobutanoate + 2-Oxoglutarate <=> Succinate semialdehyde + L-Glutamate (R01648, EC 2.6.1.19). Catalysed by 4-aminobutyrate aminotransferase: OU421_08590.
  L-Glutamate <=> L-Glutamyl-tRNA(Glu). tRNA(Glu) + L-Glutamate + ATP <=> L-Glutamyl-tRNA(Glu) + Diphosphate + AMP (R05578, EC 6.1.1.17). Catalysed by glutamyl-tRNA synthetase: OU421_12760.
  L-Glutamyl-tRNA(Glu) <=> (S)-4-Amino-5-oxopentanoate. L-Glutamyl-tRNA(Glu) + NADPH + H+ <=> (S)-4-Amino-5-oxopentanoate + tRNA(Glu) + NADP+ (R04109, EC 1.2.1.70). Catalysed by glutamyl-tRNA reductase: hemA (OU421_00750).
  (S)-4-Amino-5-oxopentanoate <=> 5-Aminolevulinate. 5-Aminolevulinate <=> (S)-4-Amino-5-oxopentanoate (R02272, EC 5.4.3.8). Catalysed by glutamate-1-semialdehyde 2,1-aminomutase: hemL (OU421_00740).
  5-Aminolevulinate <=> Porphobilinogen. 2 5-Aminolevulinate <=> Porphobilinogen + 2 H2O (R00036, EC 4.2.1.24). Catalysed by porphobilinogen synthase: hemB (OU421_00745).
  Porphobilinogen <=> Hydroxymethylbilane. 4 Porphobilinogen + H2O <=> Hydroxymethylbilane + 4 Ammonia (R00084, EC 2.5.1.61). Catalysed by hydroxymethylbilane synthase: hemC (OU421_00735).
  Uroporphyrinogen III <=> Precorrin 2. 2 S-Adenosyl-L-methionine + Uroporphyrinogen III <=> 2 S-Adenosyl-L-homocysteine + Precorrin 2 (R03194, EC 2.1.1.107). Catalysed by uroporphyrin-III C-methyltransferase: cobA (OU421_00730).
  3-Phospho-D-glycerate <=> 3-Phosphonooxypyruvate. 3-Phospho-D-glycerate + NAD+ <=> 3-Phosphonooxypyruvate + NADH + H+ (R01513, EC 1.1.1.95). Catalysed by D-3-phosphoglycerate dehydrogenase / 2-oxoglutarate reductase: serA (OU421_03850).
  D-Ribose 5-phosphate <=> 5-Phospho-alpha-D-ribose 1-diphosphate. ATP + D-Ribose 5-phosphate <=> AMP + 5-Phospho-alpha-D-ribose 1-diphosphate (R01049, EC 2.7.6.1). Catalysed by ribose-phosphate pyrophosphokinase: OU421_05145.
  L-Serine <=> 5,10-Methylenetetrahydromethanopterin. L-Serine + 5,6,7,8-Tetrahydromethanopterin <=> 5,10-Methylenetetrahydromethanopterin + Glycine + H2O (R09099, EC 2.1.2.1). Catalysed by glycine hydroxymethyltransferase: OU421_00030.
  2-Phospho-D-glycerate <=> 3-Phospho-D-glycerate (R01518, EC 5.4.2.11, 5.4.2.12). Catalysed by 2,3-bisphosphoglycerate-dependent phosphoglycerate mutase: gpmA (OU421_06205); 2,3-bisphosphoglycerate-independent phosphoglycerate mutase: OU421_09250.
  alpha-D-Glucose 6-phosphate <=> beta-D-Fructose 6-phosphate (R02740, EC 5.3.1.9). Catalysed by glucose-6-phosphate isomerase, archaeal: OU421_04520.
  4-Hydroxybenzoate <=> Phenol. 4-Hydroxybenzoate <=> Phenol + CO2 (R01238, EC 4.1.1.61). Catalysed by flavin prenyltransferase: OU421_09610.
  Formate <=> CO2. Formate + Coenzyme F420 <=> CO2 + Reduced coenzyme F420 (R10797, EC 1.17.98.3). Catalysed by formate dehydrogenase (coenzyme F420) beta subunit: OU421_01585, OU421_03545; formate dehydrogenase (coenzyme F420) alpha subunit: fdhF, OU421_03540.
  Formylmethanofuran <=> Formate. Formylmethanofuran + H2O <=> Formate + Methanofuran (R08060, EC 1.2.7.12). Catalysed by formylmethanofuran dehydrogenase subunit A: OU421_03560, OU421_12010; formylmethanofuran dehydrogenase subunit B: OU421_03565, OU421_12005; formylmethanofuran dehydrogenase subunit C: OU421_03555, OU421_12015; formylmethanofuran dehydrogenase subunit D: OU421_03570, OU421_12000; 4Fe-4S ferredoxin: OU421_03595; 4Fe-4S ferredoxin: OU421_03600; formylmethanofuran dehydrogenase subunit E: OU421_05210.
  Links Coenzyme M + 5-Methyl-H4SPT and 2-(Methylthio)ethanesulfonate + Tetrahydrosarcinapterin. 5-Methyl-H4SPT + Coenzyme M + 2 Sodium cation(side 1) <=> Tetrahydrosarcinapterin + 2-(Methylthio)ethanesulfonate + 2 Sodium cation(side 2) (R12291, EC 7.2.1.4). Catalysed by tetrahydromethanopterin S-methyltransferase subunit A: mtrA; tetrahydromethanopterin S-methyltransferase subunit B: mtrB; tetrahydromethanopterin S-methyltransferase subunit C: mtrC; tetrahydromethanopterin S-methyltransferase subunit D: mtrD; tetrahydromethanopterin S-methyltransferase subunit E: mtrE; tetrahydromethanopterin S-methyltransferase subunit F: OU421_03480; tetrahydromethanopterin S-methyltransferase subunit H: mtrH.
  Formaldehyde <=> 5,10-Methylenetetrahydromethanopterin. 5,6,7,8-Tetrahydromethanopterin + Formaldehyde <=> 5,10-Methylenetetrahydromethanopterin + H2O (R08058, EC 4.2.1.147). Catalysed by bifunctional enzyme Fae/Hps: OU421_12595.
  Coenzyme F420 <=> Reduced coenzyme F420. Coenzyme F420 + Hydrogen <=> Reduced coenzyme F420 (R03025, EC 1.12.98.1). Catalysed by coenzyme F420 hydrogenase subunit alpha: frhA (OU421_07320); coenzyme F420 hydrogenase subunit beta: frhB (OU421_07335), OU421_10355; coenzyme F420 hydrogenase subunit delta: OU421_07325; coenzyme F420 hydrogenase subunit gamma: frhG (OU421_07330).
  Coenzyme F420 <=> Coenzyme F420-3. ATP + Coenzyme F420 + L-Glutamate <=> ADP + Coenzyme F420-3 + Orthophosphate (R09401, EC 6.3.2.32). Catalysed by gamma-F420-2:alpha-L-glutamate ligase: OU421_11895.
  L-Aspartate 4-semialdehyde <=> (2S,4S)-4-Hydroxy-2,3,4,5-tetrahydrodipicolinate. L-Aspartate 4-semialdehyde + Pyruvate <=> (2S,4S)-4-Hydroxy-2,3,4,5-tetrahydrodipicolinate + H2O (R10147, EC 4.3.3.7). Catalysed by 4-hydroxy-tetrahydrodipicolinate synthase: dapA (OU421_10695).
  Ammonia <=> L-Glutamine. ATP + L-Glutamate + Ammonia <=> ADP + Orthophosphate + L-Glutamine (R00253, EC 6.3.1.2). Catalysed by glutamine synthetase: glnA (OU421_10335).
  Nitrogen <=> Ammonia. 16 ATP + Nitrogen + 8 Reduced ferredoxin + 8 H+ + 16 H2O <=> 16 Orthophosphate + 16 ADP + 8 Oxidized ferredoxin + 2 Ammonia + Hydrogen (R05185, EC 1.18.6.1). Catalysed by nitrogenase molybdenum-iron protein alpha chain: nifD; nitrogenase iron protein NifH: cfbC, nifH; nitrogenase molybdenum-iron protein beta chain: OU421_05325.
  Carbamoyl phosphate <=> Ammonia + CO2. ATP + Ammonia + HCO3- <=> ADP + Carbamoyl phosphate + H2O (R00150, EC 2.7.2.2). Catalysed by carbamate kinase: arcC (OU421_05645).
  D-Glucose 1-phosphate <=> UDP-glucose. UTP + D-Glucose 1-phosphate <=> Diphosphate + UDP-glucose (R00289, EC 2.7.7.9). Catalysed by UTP--glucose-1-phosphate uridylyltransferase: OU421_12390.
  UDP-glucose <=> UDP-glucuronate. UDP-glucose + H2O + 2 NAD+ <=> UDP-glucuronate + 2 NADH + 2 H+ (R00286, EC 1.1.1.22). Catalysed by UDPglucose 6-dehydrogenase: OU421_12385.
  Ethanol <=> Acetaldehyde. Ethanol + NAD+ <=> Acetaldehyde + NADH + H+ (R00754, EC 1.1.1.1). Catalysed by alcohol dehydrogenase: OU421_08625.
  D-Fructose 1-phosphate <=> Glycerone phosphate. D-Fructose 1-phosphate <=> Glycerone phosphate + D-Glyceraldehyde (R02568, EC 4.1.2.13). Catalysed by fructose-bisphosphate aldolase / 6-deoxy-5-ketofructose 1-phosphate synthase: OU421_10940; fructose-bisphosphate aldolase / 2-amino-3,7-dideoxy-D-threo-hept-6-ulosonate synthase: OU421_03445, OU421_03450.
  D-Glucose 1-phosphate <=> alpha-D-Glucose 6-phosphate (R00959, EC 5.4.2.2). Catalysed by phosphomannomutase / phosphoglucomutase: glmM (OU421_09645).
  O-Phospho-L-homoserine <=> L-Threonine. O-Phospho-L-homoserine + H2O <=> L-Threonine + Orthophosphate (R01466, EC 4.2.3.1). Catalysed by threonine synthase: thrC (OU421_09170).
  L-Threonine <=> Glycine. L-Threonine <=> Glycine + Acetaldehyde (R00751, EC 4.1.2.48). Catalysed by threonine aldolase: OU421_09350.
  L-Homoserine <=> L-Aspartate 4-semialdehyde. L-Homoserine + NAD+ <=> L-Aspartate 4-semialdehyde + NADH + H+ (R01773, EC 1.1.1.3). Catalysed by homoserine dehydrogenase: OU421_11640.
  L-Homoserine <=> L-Aspartate 4-semialdehyde. L-Homoserine + NADP+ <=> L-Aspartate 4-semialdehyde + NADPH + H+ (R01775, EC 1.1.1.3). Catalysed by homoserine dehydrogenase: OU421_11640.
  LL-2,6-Diaminoheptanedioate <=> meso-2,6-Diaminoheptanedioate (R02735, EC 5.1.1.7). Catalysed by diaminopimelate epimerase: dapF (OU421_09535).
  meso-2,6-Diaminoheptanedioate <=> L-Lysine. meso-2,6-Diaminoheptanedioate <=> L-Lysine + CO2 (R00451, EC 4.1.1.20). Catalysed by diaminopimelate decarboxylase: lysA (OU421_00125).
  Vanillate <=> 3,4-Dihydroxybenzoate. Vanillate + Cob(I)alamin <=> 3,4-Dihydroxybenzoate + Methylcobalamin (R07668, EC 2.1.1.382). Catalysed by methoxylated aromatic compound---corrinoid protein Co-methyltransferase: OU421_04700.
  L-Fuculose 1-phosphate <=> (S)-Lactaldehyde + Glycerone phosphate. L-Fuculose 1-phosphate <=> Glycerone phosphate + (S)-Lactaldehyde (R02262, EC 4.1.2.17). Catalysed by L-fuculose-phosphate aldolase: OU421_01260.
  2,3,4,5-Tetrahydrodipicolinate <=> (2S,4S)-4-Hydroxy-2,3,4,5-tetrahydrodipicolinate. 2,3,4,5-Tetrahydrodipicolinate + NAD+ + H2O <=> (2S,4S)-4-Hydroxy-2,3,4,5-tetrahydrodipicolinate + NADH + H+ (R04198, EC 1.17.1.8). Catalysed by 4-hydroxy-tetrahydrodipicolinate reductase: dapB (OU421_10700).
  2,3,4,5-Tetrahydrodipicolinate <=> (2S,4S)-4-Hydroxy-2,3,4,5-tetrahydrodipicolinate. 2,3,4,5-Tetrahydrodipicolinate + NADP+ + H2O <=> (2S,4S)-4-Hydroxy-2,3,4,5-tetrahydrodipicolinate + NADPH + H+ (R04199, EC 1.17.1.8). Catalysed by 4-hydroxy-tetrahydrodipicolinate reductase: dapB.
  N-Succinyl-LL-2,6-diaminoheptanedioate <=> N-Succinyl-2-L-amino-6-oxoheptanedioate. N-Succinyl-LL-2,6-diaminoheptanedioate + 2-Oxoglutarate <=> N-Succinyl-2-L-amino-6-oxoheptanedioate + L-Glutamate (R04475, EC 2.6.1.17). Catalysed by acetylornithine/N-succinyldiaminopimelate aminotransferase: OU421_04120.
  trans-3-Chloro-2-propene-1-ol <=> trans-3-Chloroallyl aldehyde. trans-3-Chloro-2-propene-1-ol + NAD+ <=> trans-3-Chloroallyl aldehyde + NADH + H+ (R05233, EC 1.1.1.1). Catalysed by alcohol dehydrogenase: OU421_08625.
  cis-3-Chloro-2-propene-1-ol <=> cis-3-Chloroallyl aldehyde. cis-3-Chloro-2-propene-1-ol + NAD+ <=> cis-3-Chloroallyl aldehyde + NADH + H+ (R05234, EC 1.1.1.1). Catalysed by alcohol dehydrogenase: OU421_08625.
  1-Hydroxymethylnaphthalene <=> 1-Naphthaldehyde. 1-Hydroxymethylnaphthalene + NAD+ <=> 1-Naphthaldehyde + NADH + H+ (R06917, EC 1.1.1.1). Catalysed by alcohol dehydrogenase: OU421_08625.
  (2-Naphthyl)methanol <=> 2-Naphthaldehyde. (2-Naphthyl)methanol + NAD+ <=> 2-Naphthaldehyde + NADH + H+ (R06927, EC 1.1.1.1). Catalysed by alcohol dehydrogenase: OU421_08625.
  2,4-Diamino-6-nitrotoluene <=> 2,4-Diamino-6-hydroxylaminotoluene (R08034, EC 1.2.7.1). Catalysed by pyruvate ferredoxin oxidoreductase alpha subunit: porA; pyruvate ferredoxin oxidoreductase beta subunit: OU421_08005, OU421_09185; pyruvate ferredoxin oxidoreductase delta subunit: OU421_07990, OU421_09195; pyruvate ferredoxin oxidoreductase gamma subunit: OU421_07995, OU421_09200.

[Other genes on the map]
  atwA (OU421_09515): methyl coenzyme M reductase system, component A2 [K00400]
  mcrC (OU421_03520): methyl-coenzyme M reductase I operon protein C [K03421]
  mcrD (OU421_03060): methyl-coenzyme M reductase operon protein D [K03422]
  mcrD (OU421_03525): methyl-coenzyme M reductase operon protein D [K03422]

[Modules complete in this genome]
  F420 biosynthesis, archaea (M00378)
  Incomplete reductive citrate cycle, acetyl-CoA => oxoglutarate (M00620)
  2-Oxocarboxylic acid chain extension, 2-oxoglutarate => 2-oxoadipate => 2-oxopimelate => 2-oxosuberate (M00608)
  Methanogenesis, CO2 => methane (M00567)
  Pentose phosphate pathway, archaea, fructose-6P => ribose-5P (M00580)
  Nitrogen fixation, nitrogen => ammonia (M00175)

[Related pathways]
  Glycolysis / Gluconeogenesis; Citrate cycle (TCA cycle); Pentose phosphate pathway; Fructose and mannose metabolism; Purine metabolism; Glycine, serine and threonine metabolism; Lysine biosynthesis; Lysine degradation; Tyrosine metabolism; Phenylalanine metabolism; Inositol phosphate metabolism; Pyruvate metabolism; Chloroalkane and chloroalkene degradation; Naphthalene degradation; Aminobenzoate degradation; Glyoxylate and dicarboxylate metabolism; Methane metabolism; Carbon fixation by Calvin cycle; Other carbon fixation pathways; Vitamin B6 metabolism; Nicotinate and nicotinamide metabolism; Nitrogen metabolism; Sulfur metabolism
